A KEGG organism pathway
Organism: Butyrate-producing bacterium SM4/1 (Prokaryotes > Bacteria > Clostridia > unclassified Eubacteriales)
Derived from the reference map by orthology, which does not show that the pathway is active here.
Only part of this genome's gene assignments is listed here.

[Reactions]
* D-Lysine <=> 6-Amino-2-oxohexanoate. D-Lysine + 2-Oxo acid <=> 6-Amino-2-oxohexanoate + D-Amino acid (R02851, EC 2.6.1.21). Catalysed by D-alanine transaminase: CL3_34940.

Name of this pathway: Lysine degradation - Butyrate-producing bacterium SM4/1
KEGG pathway bprm00310
Class: Metabolism > Amino acid metabolism
